Vitamin B6 metabolism in an organism or community that the file does not name
Subsystem of GFM_MEintmetabat1091_SEED_model (celawson87/reverseEcology), a genome-scale metabolic model of an organism or community that the file does not name. It holds 7 reactions and 9 genes.
The model file names no subsystems; reactions are grouped by the subsystem or pathway that their identifiers have in BiGG, VMH, KEGG or MetaCyc, so a group may be only a fragment of its pathway.

reaction | equation | compartment | EC | gene rule | PMID
O-Phospho-4-hydroxy-L-threonine phospho-lyase (adding water) | H2O + 4-(Phosphonooxy)-threonine → 4-Hydroxy-L-threonine + H+ + Phosphate | cytosol_0 | 4.2.3.1 | kb|g.236095.CDS.862 or kb|g.236095.CDS.1416 | -
Pyridoxamine-5'-phosphate:oxygen oxidoreductase (deaminating) | H2O + Pyridoxamine phosphate + O2 → Pyridoxal phosphate + NH3 + H2O2 | cytosol_0 | 1.4.3.5 | kb|g.236095.CDS.275 | -
rxn05144 | D-Ribulose5-phosphate + Glyceraldehyde3-phosphate + L-Glutamine → 2 H+ + Pyridoxal phosphate + Phosphate + 3 H2O + L-Glutamate | cytosol_0 | - | (kb|g.236095.CDS.1354 or kb|g.236095.CDS.973) or (kb|g.236095.CDS.974 or kb|g.236095.CDS.1355) | -
O-Phospho-4-hydroxy-L-threonine:2-oxoglutarate aminotransferase | 4-(Phosphonooxy)-threonine + 2-Oxoglutarate ⇌ 2-Oxo-3-hydroxy-4-phosphobutanoate + L-Glutamate | cytosol_0 | 2.6.1.52 | kb|g.236095.CDS.575 | -
D-erythrose 4-phosphate:NAD+ oxidoreductase | D-Erythrose4-phosphate + H2O + NAD → 2 H+ + NADH + 4-Phosphoerythronate | cytosol_0 | 1.2.1.72 | kb|g.236095.CDS.558 | -
Pyridoxine 5-phosphate:oxygen oxidoreductase (deaminating) | O2 + Pyridoxine phosphate → Pyridoxal phosphate + H2O2 | cytosol_0 | 1.4.3.5 | kb|g.236095.CDS.275 | -
rxn05116 | H+ + 2-Amino-3-oxo-4-phosphonooxybutyrate → CO2 + 3-Amino-2-oxopropyl phosphate | cytosol_0 | - | unknown gene | -

Genes: kb|g.236095.CDS.862, kb|g.236095.CDS.1416, kb|g.236095.CDS.275, kb|g.236095.CDS.1354, kb|g.236095.CDS.973, kb|g.236095.CDS.974, kb|g.236095.CDS.1355, kb|g.236095.CDS.558, kb|g.236095.CDS.575